Limosilactobacillus_vaginalis_MAG_01__testmultiplegenomes.RAST.fbamodel (TheMEMOLab/SalmonMicrobialGenomeAtlas_SMGA): Pentose phosphate pathway
Organism: Limosilactobacillus vaginalis
12 reactions and 9 genes.
The model file names no subsystems; reactions are grouped by the subsystem or pathway that their identifiers have in BiGG, VMH, KEGG or MetaCyc, so a group may be only a fragment of its pathway.

- Phosphate + D-Xylulose5-phosphate → H2O + Glyceraldehyde3-phosphate + Acetylphosphate in the cytosol_0. D Xylulose 5 phosphate D glyceraldehyde 3 phosphate lyase adding phosphate acetyl phosphate forming (EC 4.1.2.22, 4.1.2.9), encoded by Limosilactobacillus_vaginalis_MAG_01__testmultiplegenomes.RAST.CDS.519.
- deoxyribose-5-phosphate ⇌ Acetaldehyde + Glyceraldehyde3-phosphate in the cytosol_0. 2 deoxy D ribose 5 phosphate acetaldehyde lyase D glyceraldehyde 3 phosphate forming (EC 4.1.2.4), encoded by Limosilactobacillus_vaginalis_MAG_01__testmultiplegenomes.RAST.CDS.394.
- ATP + GLCN → ADP + H+ + 6-Phospho-D-gluconate in the cytosol_0. ATP:D-Gluconate 6-phosphotransferase (EC 2.7.1.12), encoded by Limosilactobacillus_vaginalis_MAG_01__testmultiplegenomes.RAST.CDS.160.
- NADP + 6-Phospho-D-gluconate → NADPH + CO2 + D-Ribulose5-phosphate in the cytosol_0. 6-Phospho-D-gluconate:NADP+ 2-oxidoreductase (decarboxylating) (EC 1.1.1.351, 1.1.1.44), encoded by (Limosilactobacillus_vaginalis_MAG_01__testmultiplegenomes.RAST.CDS.1005 or Limosilactobacillus_vaginalis_MAG_01__testmultiplegenomes.RAST.CDS.532) or (Limosilactobacillus_vaginalis_MAG_01__testmultiplegenomes.RAST.CDS.532 or Limosilactobacillus_vaginalis_MAG_01__testmultiplegenomes.RAST.CDS.1005).
- ribose-5-phosphate ⇌ D-Ribulose5-phosphate in the cytosol_0. D ribose 5 phosphate aldose ketose isomerase (EC 5.3.1.6), encoded by Limosilactobacillus_vaginalis_MAG_01__testmultiplegenomes.RAST.CDS.616.
- ATP + D-Ribose → ADP + H+ + ribose-5-phosphate in the cytosol_0. ATP:D-ribose 5-phosphotransferase (EC 2.7.1.15), encoded by Limosilactobacillus_vaginalis_MAG_01__testmultiplegenomes.RAST.CDS.286.
- ATP + ribose-5-phosphate ⇌ AMP + H+ + PRPP in the cytosol_0. ATP D ribose 5 phosphate diphosphotransferase (EC 2.7.6.1), encoded by Limosilactobacillus_vaginalis_MAG_01__testmultiplegenomes.RAST.CDS.583.
- Ribose 1-phosphate ⇌ ribose-5-phosphate in the cytosol_0. D-Ribose 1,5-phosphomutase (EC 5.4.2.2, 5.4.2.7), encoded by Limosilactobacillus_vaginalis_MAG_01__testmultiplegenomes.RAST.CDS.395.
- deoxyribose-1-phosphate ⇌ deoxyribose-5-phosphate in the cytosol_0. 2-Deoxy-D-ribose 1-phosphate 1,5-phosphomutase (EC 5.4.2.7), encoded by Limosilactobacillus_vaginalis_MAG_01__testmultiplegenomes.RAST.CDS.395.
- ADP + H+ + deoxyribose-5-phosphate ⇌ ATP + Thyminose in the cytosol_0. Deoxyribokinase (EC 2.7.1.15), encoded by Limosilactobacillus_vaginalis_MAG_01__testmultiplegenomes.RAST.CDS.286.
- D-fructose-6-phosphate + D-Erythrose4-phosphate → Glyceraldehyde3-phosphate + Sedoheptulose7-phosphate in the cytosol_0. sedoheptulose 7 phosphate D glyceraldehyde 3 phosphate glyceronetransferase (EC 2.2.1.2), encoded by unknown gene.
- 6-phospho-D-glucono-1-5-lactone + H2O → 6-Phospho-D-gluconate + H+ in the cytosol_0. 6-Phospho-D-glucono-1,5-lactone lactonohydrolase (EC 3.1.1.31), encoded by unknown gene.